Organism: Rattus norvegicus
Category: Metabolic

Summary
A triglyceride (TG, triacylglycerol, TAG, or triacylglyceride) is an ester derived from glycerol and three fatty acids. Triglycerides are the main constituents of body fat in humans and other animals, as well as vegetable fat. They are also present in the blood to enable the bidirectional transference of adipose fat and blood glucose from the liver, and are a major component of human skin oils (Wikipedia). De novo biosynthesis of triglycerides is also known as the phosphatidic acid pathway, and it is mainly associated with the liver and adipose tissue. All membrane-localized enzymes are coloured dark green in the image. First, dihydroxyacetone phosphate (or glycerone phosphate) from glycolysis is used by the cytosolic enzyme glycerol-3-phosphate dehydrogenase [NAD(+)] to synthesize sn-glycerol 3-phosphate. Second, the mitochondrial outer membrane enzyme glycerol-3-phosphate acyltransferase esterifies an acyl-group to the sn-1 position of sn-glycerol 3-phosphate to form 1-acyl-sn-glycerol 3-phosphate (lysophosphatidic acid or LPA). The next three steps are localized to the endoplasmic reticulum membrane. The enzyme 1-acyl-sn-glycerol-3-phosphate acyltransferase converts LPA into phosphatidic acid (1,2-diacyl-sn-glycerol 3-phosphate) by esterifying an acyl-group to the sn-2 position of the glycerol backbone. Next, magnesium-dependent phosphatidate phosphatase catalyzes the conversion of phosphatidic acid into diacylglycerol. Last, the enzyme diacylglycerol O-acyltransferase synthesizes triacylglycerol from diacylglycerol and a fatty acyl-CoA.

Proteins
Glycerol-3-phosphate dehydrogenase [NAD(+)] (Gpd1l, D3ZAP9); Glycerol-3-phosphate acyltransferase 2, mitochondrial (Gpat2, D3ZI76); 1-acylglycerol-3-phosphate O-acyltransferase 1; Lipin 2; Diacylglycerol O-acyltransferase 1 (Dgat1, Q9ERM3)

Metabolites
Anteisopentacosanoyl-CoA; Anteisopentadecanoyl-CoA; Coenzyme A; DG(a-25:0/13:0/0:0); Dihydroxyacetone phosphate; Glycerol 3-phosphate; Hydrogen Ion; LPA(a-25:0/0:0); NAD; NADH; PA(a-25:0/13:0); Phosphate; TG(a-25:0/13:0/a-15:0); Tridecanoyl-CoA; Water

Reactions and transport
1. NADH + Dihydroxyacetone phosphate + Hydrogen Ion => NAD + Glycerol 3-phosphate; catalysed by Glycerol-3-phosphate dehydrogenase [NAD(+)], cytoplasmic (Gpd1l)
2. Anteisopentacosanoyl-CoA + Glycerol 3-phosphate => Coenzyme A + LPA(a-25:0/0:0); catalysed by Glycerol-3-phosphate acyltransferase 2, mitochondrial (Gpat2)
3. Transport: LPA(a-25:0/0:0) [Mitochondrial Outer Membrane] => LPA(a-25:0/0:0) [Endoplasmic Reticulum Membrane]
4. LPA(a-25:0/0:0) + Tridecanoyl-CoA => Coenzyme A + PA(a-25:0/13:0); catalysed by 1-acylglycerol-3-phosphate O-acyltransferase 1
5. PA(a-25:0/13:0) + Water => DG(a-25:0/13:0/0:0) + Phosphate; catalysed by Lipin 2
6. Anteisopentadecanoyl-CoA + DG(a-25:0/13:0/0:0) => Coenzyme A + TG(a-25:0/13:0/a-15:0); catalysed by Diacylglycerol O-acyltransferase (Dgat1)

Linked pathways
Glycolysis via Dihydroxyacetone phosphate

Pathway: De Novo Triacylglycerol Biosynthesis TG(a-25:0/13:0/a-15:0) (SMP0106989, PW108030)